Cardiolipin Biosynthesis CL(10:0/i-14:0/i-24:0/i-24:0) (SMP0181383, PW183075)

Organism: Homo sapiens
Category: Metabolic

Reactions among these elements
1. Dihydroxyacetone phosphate + NADH => Glycerol 3-phosphate + NAD; enzyme: Glycerol-3-phosphate dehydrogenase [NAD(+)], cytoplasmic (GPD1)
2. Decanoyl-CoA + Glycerol 3-phosphate => Coenzyme A + LysoPA(10:0/0:0); enzyme: Glycerol-3-phosphate acyltransferase (GPAM), glycerol-3-phosphate acyltransferase
3. LysoPA(10:0/0:0) + Isotetradecanoyl-CoA => Coenzyme A + PA(10:0/i-14:0); enzyme: 1-Acyl-sn-glycerol-3-phosphate acyltransferase epsilon

Proteins
Glycerol-3-phosphate dehydrogenase [NAD(+)], cytoplasmic (GPD1, P21695); 1-Acyl-sn-glycerol-3-phosphate acyltransferase epsilon (AGPAT5, Q9NUQ2); Phosphatidate cytidylyltransferase 2 (CDS2, O95674); CDP-diacylglycerol--glycerol-3-phosphate 3-phosphatidyltransferase, mitochondrial (PGS1, Q32NB8); Phosphatidylglycerophosphatase and protein-tyrosine phosphatase 1 (PTPMT1, Q8WUK0); Cardiolipin synthase (CRLS1, Q9UJA2); Glycerol-3-phosphate acyltransferase

Genes in the diagram
GPAM

Metabolites
CDP-DG(i-24:0/i-24:0); Coenzyme A; Cytidine monophosphate; Cytidine triphosphate; Decanoyl-CoA; Dihydroxyacetone phosphate; Glycerol 3-phosphate; Hydrogen Ion; Isotetradecanoyl-CoA; LysoPA(10:0/0:0); NAD; NADH; PA(10:0/i-14:0); PG(16:0/16:0); Phosphate; Pyrophosphate; Water

Description
Cardiolipin (CL) is an important component of the inner mitochondrial membrane where it constitutes about 20% of the total lipid composition. It is essential for the optimal function of numerous enzymes that are involved in mitochondrial energy metabolism (Wikipedia). Cardiolipin biosynthesis occurs mainly in the mitochondria, but there also exists an alternative synthesis route for CDP-diacylglycerol that takes place in the endoplasmic reticulum. This second route may supplement this pathway. All membrane-localized enzymes are coloured dark green in the image. First, dihydroxyacetone phosphate (or glycerone phosphate) from glycolysis is used by the cytosolic enzyme glycerol-3-phosphate dehydrogenase [NAD(+)] to synthesize sn-glycerol 3-phosphate. Second, the mitochondrial outer membrane enzyme glycerol-3-phosphate acyltransferase esterifies an acyl-group to the sn-1 position of sn-glycerol 3-phosphate to form 1-acyl-sn-glycerol 3-phosphate (lysophosphatidic acid or LPA). Third, the enzyme 1-acyl-sn-glycerol-3-phosphate acyltransferase converts LPA into phosphatidic acid (PA or 1,2-diacyl-sn-glycerol 3-phosphate) by esterifying an acyl-group to the sn-2 position of the glycerol backbone. PA is then transferred to the inner mitochondrial membrane to continue cardiolipin synthesis. Fourth, magnesium-dependent phosphatidate cytidylyltransferase catalyzes the conversion of PA into CDP-diacylglycerol. Fifth, CDP-diacylglycerol--glycerol-3-phosphate 3-phosphatidyltransferase synthesizes phosphatidylglycerophosphate (PGP). Sixth, phosphatidylglycerophosphatase and protein-tyrosine phosphatase dephosphorylates PGP to form phosphatidylglycerol (PG). Last, cardiolipin synthase catalyzes the synthesis of cardiolipin by transferring a phosphatidyl group from a second CDP-diacylglycerol to PG. It requires a divalent metal cation cofactor.

References
PMID 16678169, PMID 21173190, PMID 22409430, PMID 18238778, PMID 16460752, PMID 24549054, PMID 7772607, PMID 14702039, PMID 17974005